One subsystem of AGORA2 Shigella flexneri 2850 71, a genome-scale metabolic model of Shigella flexneri 2850 71, version 2.01: 30 reactions and 19 genes.

- D-Arabinose 5-phosphate + H2O + Phosphoenolpyruvate ⇌ 3-Deoxy-D-manno-octulosonate 8-phosphate + phosphate in the cytosol. 3-deoxy-D-manno-octulosonic-acid 8-phosphate synthease, reversible (EC 2.5.1.55), encoded by BE84_RS07155.
- H2O + 3-Deoxy-D-manno-octulosonate 8-phosphate → 3-Deoxy-D-manno-2-octulosonate + phosphate in the cytosol. 3-deoxy-manno-octulosonate-8-phosphatase (EC 3.1.3.45), encoded by BE84_RS18715.
- CTP + 3-Deoxy-D-manno-2-octulosonate → CMP-3-deoxy-D-manno-octulosonate + Diphosphate in the cytosol. 3-deoxy-manno-octulosonate cytidylyltransferase (EC 2.7.7.38), encoded by BE84_RS05320.
- CMP-3-deoxy-D-manno-octulosonate + KDO-lipid IV(A) ⇌ CMP + H+ + KDO(2)-lipid IV(A) in the cytosol. 3-deoxy-D-manno-octulosonic acid transferase (EC 2.4.99.13), no gene assigned.
- Dodecanoyl-ACP (n-C12:0ACP) + KDO(2)-lipid IV(A) → acyl carrier protein + KDO(2)-lipid IV(A) with laurate in the cytosol. Endotoxin Synthesis (lauroyl transferase) (EC 2.3.1.-), encoded by BE84_RS06240 or BE84_RS14265 or BE84_RS10805.
- KDO(2)-lipid IV(A) with laurate + Myristoyl-ACP (n-C14:0ACP) → acyl carrier protein + KDO(2)-lipid (A) in the cytosol. Endotoxin Synthesis (myristoyl transferase) (EC 2.3.1.-), no gene assigned.
- ADP-L-glycero-D-manno-heptose + KDO(2)-lipid (A) → ADP + H+ + heptosyl-kdo2-lipidA in the cytosol. heptosyltransferase I (LPS core synthesis) (EC 2.4.1.-), encoded by BE84_RS22655.
- ADP-L-glycero-D-manno-heptose + heptosyl-kdo2-lipidA → ADP + H+ + heptosyl-heptosyl-kdo2-lipidA in the cytosol. heptosyltransferase II (LPS core synthesis) (EC 2.4.1.-), encoded by BE84_RS22660.
- ATP + heptosyl-heptosyl-kdo2-lipidA → ADP + H+ + phospho-heptosyl-heptosyl-kdo2-lipidA in the cytosol. LPS heptose kinase I (LPS core synthesis) (EC 2.7.1.166), encoded by BE84_RS22625.
- ADP-L-glycero-D-manno-heptose + phospho-heptosyl-heptosyl-kdo2-lipidA → ADP + H+ + heptosyl-phospho-heptosyl-heptosyl-kdo2-lipidA in the cytosol. heptosyltransferase III (LPS core synthesis) (EC 2.4.1.-), no gene assigned.
- ATP + heptosyl-phospho-heptosyl-heptosyl-kdo2-lipidA → ADP + H+ + phospho-heptosyl-phospho-heptosyl-heptosyl-kdo2-lipidA in the cytosol. LPS heptose kinase II (LPS core synthesis) (EC 2.7.1.167), no gene assigned.
- CMP-3-deoxy-D-manno-octulosonate + phospho-heptosyl-phospho-heptosyl-heptosyl-kdo2-lipidA → CMP + H+ + kdo-phospho-heptosyl-phospho-heptosyl-heptosyl-kdo2-lipidA in the cytosol. 3-deoxy-D-manno-octulosonic acid transferase III (LPS core biosynthesis) (EC 2.4.99.12), no gene assigned.
- dTDP-L-rhamnose + kdo-phospho-heptosyl-phospho-heptosyl-heptosyl-kdo2-lipidA → dTDP + H+ + inner core oligosaccharide lipid A (E coli) in the cytosol. rhamnosyltransferase I (LPS core biosynthesis) (EC 2.4.1.-), no gene assigned.
- inner core oligosaccharide lipid A (E coli) + UDPglucose → glucosyl-inner core oligosaccharide lipid A + H+ + UDP in the cytosol. glucosyltransferase I (LPS core synthesis) (EC 2.4.1.-), encoded by BE84_RS22620.
- glucosyl-inner core oligosaccharide lipid A + UDPglucose → galactosyl-glucosyl-inner core oligosaccharide lipid A + H+ + UDP in the cytosol. galactosyltransferase I (LPS core synthesis) (EC 2.4.1.-), no gene assigned.
- galactosyl-glucosyl-inner core oligosaccharide lipid A + UDPglucose → glucosyl-galactosyl-glucosyl-inner core oligosaccharide lipid A + H+ + UDP in the cytosol. glucosyltransferase II (LPS core synthesis) (EC 2.4.1.-), no gene assigned.
- glucosyl-galactosyl-glucosyl-inner core oligosaccharide lipid A + UDPglucose → glucosyl-glucosyl-galactosyl-glucosyl-inner core oligosaccharide lipid A + H+ + UDP in the cytosol. glucosyltransferase III (LPS core synthesis) (EC 2.4.1.-), encoded by BE84_RS22630.
- ADP-L-glycero-D-manno-heptose + glucosyl-glucosyl-galactosyl-glucosyl-inner core oligosaccharide lipid A → ADP + core oligosaccharide lipid A + H+ in the cytosol. heptosyltransferase IV (LPS core synthesis) (EC 2.4.1.56), encoded by BE84_RS22645.
- CMP-3-deoxy-D-manno-octulosonate + 2,3,23-Tetrakis(beta-hydroxymyristoyl)-D-glucosaminyl-1,6-beta-D-glucosamine 1,4-bisphosphate → CMP + H+ + KDO-lipid IV(A) in the cytosol. 3-deoxy-D-manno-octulosonic acid transferase (EC 2.4.99.12), no gene assigned.
- Sedoheptulose 7-phosphate ⇌ D-Glycero-D-manno-heptose 7-phosphate in the cytosol. sedoheptulose 7-phosphate isomerase (reversible) (EC 5.3.1.-), no gene assigned.
- ATP + D-Glycero-D-manno-heptose 7-phosphate → ADP + D-Glycero-D-manno-heptose 1,7-bisphosphate + H+ in the cytosol. D-glycero-D-manno-heptose 7-phosphate kinase (EC 2.7.1.167, 2.7.7.70), no gene assigned.
- D-Glycero-D-manno-heptose 1,7-bisphosphate + H2O → D-Glycero-D-manno-heptose 1-phosphate + phosphate in the cytosol. D-glycero-D-manno-heptose 1,7-bisphosphate phosphatase (EC 3.1.3.82, 3.1.3.83), no gene assigned.
- ATP + D-Glycero-D-manno-heptose 1-phosphate + H+ → ADP-D-glycero-D-manno-heptose + Diphosphate in the cytosol. D-glycero-D-manno-hepose 1-phosphate adenyltransferase (EC 2.7.1.167, 2.7.7.70), no gene assigned.
- ADP-D-glycero-D-manno-heptose → ADP-L-glycero-D-manno-heptose in the cytosol. ADP-D-glycero-D-manno-heptose epimerase (EC 5.1.3.20), encoded by BE84_RS22665.
- dTDP-4-dehydro-6-deoxy-L-mannose(2-) + H+ + NADPH ⇌ dTDP-L-rhamnose + NADP+ in the cytosol. dTDP-4-dehydrorhamnose reductase, reversible (EC 1.1.1.133), encoded by BE84_RS12360.
- H2O + UDP-3-O-(3-hydroxytetradecanoyl)-N-acetylglucosamine → Acetate + UDP-3-O-(3-hydroxytetradecanoyl)-D-glucosamine in the cytosol. UDP-3-O-acetylglucosamine deacetylase (EC 3.5.1.108), encoded by BE84_RS00885.
- (R)-3-Hydroxytetradecanoyl-[acyl-carrier protein] + UDP-3-O-(3-hydroxytetradecanoyl)-D-glucosamine → acyl carrier protein + H+ + UDP-2,3-bis(3-hydroxytetradecanoyl)glucosamine in the cytosol. UDP-3-O-(3-hydroxymyristoyl)glucosamine acyltransferase (EC 2.3.1.191), encoded by BE84_RS01285.
- 2,3-Bis(3-hydroxytetradecanoyl)-beta-D-glucosaminyl 1-phosphate + UDP-2,3-bis(3-hydroxytetradecanoyl)glucosamine → H+ + Lipid A Disaccharide + UDP in the cytosol. Lipid A disaccaride synthase (EC 2.4.1.182), encoded by BE84_RS01300.
- ATP + Lipid A Disaccharide → ADP + H+ + 2,3,23-Tetrakis(beta-hydroxymyristoyl)-D-glucosaminyl-1,6-beta-D-glucosamine 1,4-bisphosphate in the cytosol. Tetraacyldisaccharide 4kinase (EC 2.7.1.130), encoded by BE84_RS05305.
- H2O + UDP-2,3-bis(3-hydroxytetradecanoyl)glucosamine → 2 H+ + 2,3-Bis(3-hydroxytetradecanoyl)-beta-D-glucosaminyl 1-phosphate + UMP in the cytosol. UDP-sugar hydrolase (EC 3.6.1.45), encoded by BE84_RS03620.

Subsystem: Lipopolysaccharide biosynthesis